Valine, leucine and isoleucine metabolism in Saccharomyces cerevisiae S288C
Subsystem of Model Exported from COBRA Toolbox (hongzhonglu/yeast_GEM_multi_omics_analysis), a genome-scale metabolic model of Saccharomyces cerevisiae S288C. It holds 20 reactions and 10 genes.

1. 2-aceto-2-hydroxybutanoate synthase (r_0016)
   2-oxobutanoate + H+ + pyruvate → (S)-2-acetyl-2-hydroxybutanoate + CO2  (cytoplasm)
   Genes: (ILV6 and ILV2) or ILV2

2. ketol-acid reductoisomerase (2-aceto-2-hydroxybutanoate) (r_0669)
   (S)-2-acetyl-2-hydroxybutanoate + H+ + NADPH → (2R,3R)-2,3-dihydroxy-3-methylpentanoate + NADP(+)  (cytoplasm)
   Genes: ILV5

3. dihydroxy-acid dehydratase (2,3-dihydroxy-3-methylpentanoate) (r_0353)
   (2R,3R)-2,3-dihydroxy-3-methylpentanoate → (S)-3-methyl-2-oxopentanoate + H2O  (cytoplasm)
   Genes: ILV3

4. isoleucine transaminase (r_0664)
   2-oxoglutarate + L-isoleucine ⇌ (S)-3-methyl-2-oxopentanoate + L-glutamate  (cytoplasm)
   Genes: BAT1

5. leucine transaminase (r_0700)
   2-oxoglutarate + L-leucine ⇌ 4-methyl-2-oxopentanoate + L-glutamate  (cytoplasm)
   Genes: BAT1

6. valine transaminase, mitochondiral (r_1088)
   2-oxoglutarate + L-valine ⇌ 3-methyl-2-oxobutanoate + L-glutamate  (cytoplasm)
   Genes: BAT1

7. 2-isopropylmalate synthase (r_0025)
   3-methyl-2-oxobutanoate + acetyl-CoA + H2O → 2-isopropylmalate + CoA + H+  (cytoplasm)
   Genes: LEU4

8. 2-oxo-4-methyl-3-carboxypentanoate decarboxylation (r_0030)
   (2S)-2-isopropyl-3-oxosuccinate + H+ → 4-methyl-2-oxopentanoate + CO2  (cytoplasm)

9. 3-isopropylmalate dehydratase (r_0060)
   (2R,3S)-3-isopropylmalate ⇌ 2-isopropylmaleic acid + H2O  (cytoplasm)
   Genes: LEU1

10. 2-isopropylmalate hydratase (r_0023)
   2-isopropylmaleic acid + H2O ⇌ 2-isopropylmalate  (cytoplasm)
   Genes: LEU1

11. 3-isopropylmalate dehydrogenase (r_0061)
   (2R,3S)-3-isopropylmalate + NAD → (2S)-2-isopropyl-3-oxosuccinate + H+ + NADH  (cytoplasm)
   Genes: LEU2

12. 2-oxo-4-methyl-3-carboxypentanoate decarboxylation (r_0029)
   (2S)-2-isopropyl-3-oxosuccinate + H+ → 4-methyl-2-oxopentanoate + CO2  (cytoplasm)

13. leucine transaminase (r_0699)
   2-oxoglutarate + L-leucine ⇌ 4-methyl-2-oxopentanoate + L-glutamate  (cytoplasm)
   Genes: BAT2

14. isoleucine transaminase (r_0663)
   2-oxoglutarate + L-isoleucine ⇌ (S)-3-methyl-2-oxopentanoate + L-glutamate  (cytoplasm)
   Genes: BAT2

15. valine transaminase (r_1087)
   2-oxoglutarate + L-valine ⇌ 3-methyl-2-oxobutanoate + L-glutamate  (cytoplasm)
   Genes: BAT2

16. acetolactate synthase (r_0097)
   H+ + 2 pyruvate → 2-acetyllactic acid + CO2  (cytoplasm)
   Genes: (ILV6 and ILV2) or ILV2

17. acetohydroxy acid isomeroreductase (r_0096)
   2-acetyllactic acid + H+ + NADPH → (R)-2,3-dihydroxy-3-methylbutanoate + NADP(+)  (cytoplasm)
   Genes: ILV5

18. dihydroxy-acid dehydratase (2,3-dihydroxy-3-methylbutanoate) (r_0352)
   (R)-2,3-dihydroxy-3-methylbutanoate → 3-methyl-2-oxobutanoate + H2O  (cytoplasm)
   Genes: ILV3

19. (S)-Methylmalonate semialdehyde:NAD+ oxidoreductase (r_4298)
   H2O + NAD + (S)-Methylmalonate semialdehyde ⇌ 2 H+ + NADH + Methylmalonate  (cytoplasm)
   Genes: HFD1
   Note: added after new annotation (PR #142)

20. (2R,3S)-3-methylmalate:NAD+ oxidoreductase (r_4581)
   NAD + (2R,3S)-3-methylmalate → 2-oxobutanoate + CO2 + NADH  (cytoplasm)
   Note: metabolites observed in metabolomics data (PR #156)

Genes: ILV6, ILV2, LEU1, LEU4, LEU2, ILV5, ILV3, BAT2, BAT1, HFD1